Biosynthesis of various plant secondary metabolites - Mycobacterium tuberculosis variant bovis AF2122/97
KEGG pathway mbo00999
Organism: Mycobacterium tuberculosis variant bovis AF2122/97 (Prokaryotes > Bacteria > Actinomycetota > Mycobacterium)
Genes are placed on KEGG's reference pathway by orthology. The organism may not use every step.
Class: Metabolism > Biosynthesis of other secondary metabolites

## Reactions
* L-Methionine => S-Adenosyl-L-methionine. Orthophosphate + Diphosphate + S-Adenosyl-L-methionine <=> ATP + L-Methionine + H2O (R00177, EC 2.5.1.6). Catalysed by S-adenosylmethionine synthetase: metK (BQ2027_MB1427).
* cis-beta-D-Glucosyl-2-hydroxycinnamate => cis-2-Hydroxycinnamate. cis-beta-D-Glucosyl-2-hydroxycinnamate + H2O <=> cis-2-Hydroxycinnamate + D-Glucose (R04998, EC 3.2.1.21). Catalysed by beta-glucosidase: bglS (BQ2027_MB0192).
